One subsystem of AGORA2 Staphylococcus aureus M1277, a genome-scale metabolic model of Staphylococcus aureus M1277, version 2.01: 11 reactions and 3 genes.

- ATP + Cobinamide + H+ <-> Adenosyl cobinamide + triphosphate(5-) in the cytosol. Cobinamide adenyltransferase (EC 2.5.1.17), no gene assigned. MetaNetX MNXR81868.
- Adenosyl cobinamide + ATP -> Adenosyl cobinamide phosphate + ADP + H+ in the cytosol. Adenosyl cobinamide kinase (EC 2.7.1.156), no gene assigned. MetaNetX MNXR81559.
- Adenosyl cobinamide phosphate + GTP + H+ -> Adenosine-GDP-cobinamide + Diphosphate in the cytosol. Adenosyl cobinamide phosphate guanyltransferase (EC 2.7.1.156), no gene assigned. MetaNetX MNXR356.
- Adenosine-GDP-cobinamide + N1-(alpha-D-ribosyl)-5,6-dimethylbenzimidazole -> Adenosylcobalamin + GMP + H+ in the cytosol. Adenosylcobalamin 5-phosphate synthase (EC 3.1.3.73), no gene assigned. MetaNetX MNXR81563.
- ATP + Cob(I)alamin + H+ <-> Adenosylcobalamin + triphosphate(5-) in the cytosol. cob(I)alamin adenosyltransferase (EC 2.5.1.17), no gene assigned. MetaNetX MNXR81874.
- 2 S-Adenosyl-L-methionine + Coproporphyrinogen III -> 2 CO2 + 2 5-Deoxyadenosine + 2 L-methionine + Protoporphyrinogen IX in the cytosol. Oxygen Independent coproporphyrinogen-III oxidase (EC 1.3.99.22), no gene assigned. MetaNetX MNXR1273.
- N1-(5-Phospho-alpha-D-ribosyl)-5,6-dimethylbenzimidazole + H2O -> phosphate + N1-(alpha-D-ribosyl)-5,6-dimethylbenzimidazole in the cytosol. alpha-ribazole 5-phosphate phosphatase (EC 3.1.3.-), no gene assigned. MetaNetX MNXR4671.
- S-Adenosyl-L-methionine + Uroporphyrinogen III <-> S-Adenosyl-L-homocysteine + H+ + Precorrin 1 in the cytosol. S adenosyl L methionine uroporphyrinogen III C methyltransferase, encoded by U7K_RS13455. MetaNetX MNXR5475.
- S-Adenosyl-L-methionine + Precorrin 1 <-> S-Adenosyl-L-homocysteine + dihydrosirohydrochlorin in the cytosol. S adenosyl L methionine precorrin 1 C methyltransferase, encoded by U7K_RS13455. MetaNetX MNXR6043.
- dihydrosirohydrochlorin + NAD+ -> H+ + NADH + sirohydrochlorin in the cytosol. sirohydrochlorin dehydrogenase (NAD) (EC 1.3.1.76, 2.1.1.107), encoded by 1158483.3.1862_2.peg or 1158483.3.2081_1.peg. MetaNetX MNXR69898.
- Fe2+ + sirohydrochlorin -> 3 H+ + Siroheme in the cytosol. sirohydrochlorin ferrochelatase (EC 2.1.1.107, 1.3.1.76, 4.99.1.4), no gene assigned. MetaNetX MNXR69900.

Genes: U7K_RS13455, 1158483.3.1862_2.peg, 1158483.3.2081_1.peg

Subsystem: Vitamin B12 metabolism